Pathway: Xylene degradation - Parageobacillus thermoglucosidasius DSM 2542
KEGG pathway ptl00622
Organism: Parageobacillus thermoglucosidasius DSM 2542 (Prokaryotes > Bacteria > Bacilli > Parageobacillus)
The steps and any description are KEGG's general ones. This genome's genes are matched to them by orthology.
Class: Metabolism > Xenobiotics biodegradation and metabolism

## Catechol meta-cleavage, catechol => acetyl-CoA / 4-methylcatechol => propanoyl-CoA (module M00569, complete in this genome)
(1) Catechol => 2-Hydroxymuconate semialdehyde. Catechol + Oxygen <=> 2-Hydroxymuconate semialdehyde (R00816, EC 1.13.11.2). Catalysed by catechol 2,3-dioxygenase: AOT13_14460; catechol 2,3-dioxygenase: AOT13_06490.
(2) 2-Hydroxymuconate semialdehyde => 2-Hydroxymuconate. 2-Hydroxymuconate semialdehyde + NAD+ + H2O <=> 2-Hydroxymuconate + NADH + H+ (R02762, EC 1.2.1.85). Catalysed by aminomuconate-semialdehyde/2-hydroxymuconate-6-semialdehyde dehydrogenase: AOT13_14425.
(3) 2-Hydroxymuconate <=> gamma-Oxalocrotonate (R03966, EC 5.3.2.6). Catalysed by 4-oxalocrotonate tautomerase: AOT13_03525, AOT13_14430.
(4) gamma-Oxalocrotonate => 2-Hydroxy-2,4-pentadienoate. gamma-Oxalocrotonate <=> 2-Hydroxy-2,4-pentadienoate + CO2 (R02602, EC 4.1.1.77). Catalysed by 2-oxo-3-hexenedioate decarboxylase: AOT13_14435.
* Alternative to steps 2-4: 2-Hydroxymuconate semialdehyde => 2-Hydroxy-2,4-pentadienoate. 2-Hydroxy-2,4-pentadienoate + Formate <=> 2-Hydroxymuconate semialdehyde + H2O (R02604, EC 3.7.1.9). Catalysed by 2-hydroxymuconate-semialdehyde hydrolase: AOT13_14455.
(5) 2-Hydroxy-2,4-pentadienoate => 4-Hydroxy-2-oxopentanoate. 2-Hydroxy-2,4-pentadienoate + H2O <=> 4-Hydroxy-2-oxopentanoate (R02601, EC 4.2.1.80). Catalysed by 2-keto-4-pentenoate hydratase: AOT13_14450.
(6) 4-Hydroxy-2-oxopentanoate => Pyruvate + Acetaldehyde. Acetaldehyde + Pyruvate <=> 4-Hydroxy-2-oxopentanoate (R00750, EC 4.1.3.39). Catalysed by 4-hydroxy 2-oxovalerate aldolase: AOT13_14440.
(7) Acetaldehyde <=> Acetyl-CoA. Acetaldehyde + CoA + NAD+ <=> Acetyl-CoA + NADH + H+ (R00228, EC 1.2.1.10). Catalysed by acetaldehyde dehydrogenase: AOT13_12985, AOT13_14445.
(8) New starting compound: 4-Methylcatechol => 2-Hydroxy-5-methyl-cis,cis-muconic semialdehyde. 4-Methylcatechol + Oxygen <=> 2-Hydroxy-5-methyl-cis,cis-muconic semialdehyde (R05295, EC 1.13.11.2). Catalysed by catechol 2,3-dioxygenase: AOT13_14460; catechol 2,3-dioxygenase: AOT13_06490.
(9) 2-Hydroxy-5-methyl-cis,cis-muconic semialdehyde => 2-Hydroxy-5-methyl-cis,cis-muconate. 2-Hydroxy-5-methyl-cis,cis-muconic semialdehyde + NAD+ + H2O <=> 2-Hydroxy-5-methyl-cis,cis-muconate + NADH + H+ (R05353, EC 1.2.1.85). Catalysed by aminomuconate-semialdehyde/2-hydroxymuconate-6-semialdehyde dehydrogenase: AOT13_14425.
(10) 2-Hydroxy-5-methyl-cis,cis-muconate <=> 2-Oxo-5-methyl-cis-muconate (R05389, EC 5.3.2.6). Catalysed by 4-oxalocrotonate tautomerase: AOT13_03525, AOT13_14430.
(11) 2-Oxo-5-methyl-cis-muconate => 2-Hydroxy-cis-hex-2,4-dienoate. 2-Oxo-5-methyl-cis-muconate <=> 2-Hydroxy-cis-hex-2,4-dienoate + CO2 (R05374, EC 4.1.1.77). Catalysed by 2-oxo-3-hexenedioate decarboxylase: AOT13_14435.
* Alternative to steps 9-11: 2-Hydroxy-5-methyl-cis,cis-muconic semialdehyde => 2-Hydroxy-cis-hex-2,4-dienoate. 2-Hydroxy-5-methyl-cis,cis-muconic semialdehyde + H2O <=> Formate + 2-Hydroxy-cis-hex-2,4-dienoate (R05865, EC 3.7.1.9). Catalysed by 2-hydroxymuconate-semialdehyde hydrolase: AOT13_14455.
(12) 2-Hydroxy-cis-hex-2,4-dienoate => 4-Hydroxy-2-oxohexanoic acid. Reaction R05864. No gene is listed for this step.
(13) 4-Hydroxy-2-oxohexanoic acid => Pyruvate + Propanal. Reaction R05298. No gene is listed for this step.
(14) Propanal <=> Propanoyl-CoA. Reaction R09097. No gene is listed for this step.

## Further reactions
* 2,3-Dihydroxytoluene => 2-Hydroxy-6-keto-2,4-heptadienoate. 2,3-Dihydroxytoluene + Oxygen <=> 2-Hydroxy-6-keto-2,4-heptadienoate (R04089, EC 1.13.11.2). Catalysed by catechol 2,3-dioxygenase: AOT13_14460; catechol 2,3-dioxygenase: AOT13_06490.

## Modules complete in this genome
* Catechol meta-cleavage, catechol => acetyl-CoA / 4-methylcatechol => propanoyl-CoA (M00569)
